AGORA2 Streptococcus agalactiae FSL S3 128: Ascorbate and aldarate metabolism
Organism: Streptococcus agalactiae FSL S3 128
3 reactions and 5 genes.

1. L-ascorbate 6-phosphate lactonase (ASCBPL), EC 3.1.1.-
   L-ascorbate-6-phosphate + Water -> 3-keto-L-gulonate-6-phosphate + proton  (cytosol)
   Genes: SAG0033_RS0100080
   MetaNetX MNXR68413

2. galactarate dehydratase (GALCTD), EC 4.2.1.42
   D-Galactarate -> 5-Dehydro-4-deoxy-D-glucarate + Water  (cytosol)
   Genes: WP_000134275.1 or SAG0033_RS0102745 or SAG0033_RS0106845
   MetaNetX MNXR2498

3. L-Gulono-1,4-lactone lactonohydrolase (LGCN14LACH)
   L-gulono-1,4-lactone + Water <-> L-gulonate + proton  (cytosol)
   Genes: WP_000240199.1

Genes: SAG0033_RS0100080, WP_000134275.1, SAG0033_RS0102745, SAG0033_RS0106845, WP_000240199.1